TRANSPORT, EXTRACELLULAR in an organism or community that the file does not name (part 4 of 9)
Subsystem of iCHOv1 (SBRG/bigg_models_data), a genome-scale metabolic model of an organism or community that the file does not name. It holds 1433 reactions and 226 genes.

389. Y+LAT2 Utilized transport
   L-lysinium(1+) [extracellular space] + L-citrulline [cytosol] <=> L-lysinium(1+) [cytosol] + L-citrulline [extracellular space]
   Genes: 100760403 and 100689315

390. Y+LAT2 Utilized transport
   L-histidine [extracellular space] + L-citrulline [cytosol] <=> L-histidine [cytosol] + L-citrulline [extracellular space]
   Genes: 100760403 and 100689315

391. Amino Acid-Polyamine-Organocation (APC) TCDB:2.A.3.8.15
   Glycine [cytosol] + L-citrulline [extracellular space] => Glycine [extracellular space] + L-citrulline [cytosol]
   Genes: 100760403 and 100689315

392. Y+LAT2 Utilized transport
   Sodium (1+) [extracellular space] + Glycine [extracellular space] + L-citrulline [cytosol] => Glycine [cytosol] + Sodium (1+) [cytosol] + L-citrulline [extracellular space]
   Genes: 100760403 and 100689315

393. Amino Acid-Polyamine-Organocation (APC) TCDB:2.A.3.8.15
   L-glutamine [cytosol] + L-citrulline [extracellular space] => L-glutamine [extracellular space] + L-citrulline [cytosol]
   Genes: 100760403 and 100689315

394. Y+LAT2 Utilized transport
   Sodium (1+) [extracellular space] + L-alanine [extracellular space] + L-citrulline [cytosol] => Sodium (1+) [cytosol] + L-alanine [cytosol] + L-citrulline [extracellular space]
   Genes: 100760403 and 100689315

395. Amino Acid-Polyamine-Organocation (APC) TCDB:2.A.3.8.15
   L-serine [cytosol] + L-citrulline [extracellular space] => L-serine [extracellular space] + L-citrulline [cytosol]
   Genes: 100760403 and 100689315

396. Y+LAT2 Utilized transport
   Sodium (1+) [extracellular space] + L-glutamine [extracellular space] + L-citrulline [cytosol] => Sodium (1+) [cytosol] + L-glutamine [cytosol] + L-citrulline [extracellular space]
   Genes: 100760403 and 100689315

397. Amino Acid-Polyamine-Organocation (APC) TCDB:2.A.3.8.15
   L-methionine [cytosol] + L-citrulline [extracellular space] => L-methionine [extracellular space] + L-citrulline [cytosol]
   Genes: 100760403 and 100689315

398. Y+LAT2 Utilized transport
   Sodium (1+) [extracellular space] + L-serine [extracellular space] + L-citrulline [cytosol] => Sodium (1+) [cytosol] + L-serine [cytosol] + L-citrulline [extracellular space]
   Genes: 100760403 and 100689315

399. Amino Acid-Polyamine-Organocation (APC) TCDB:2.A.3.8.15
   L-citrulline [extracellular space] + L-tryptophan [cytosol] => L-citrulline [cytosol] + L-tryptophan [extracellular space]
   Genes: 100760403 and 100689315

400. Y+LAT2 Utilized transport
   Sodium (1+) [extracellular space] + L-methionine [extracellular space] + L-citrulline [cytosol] => L-methionine [cytosol] + Sodium (1+) [cytosol] + L-citrulline [extracellular space]
   Genes: 100760403 and 100689315

401. Amino Acid-Polyamine-Organocation (APC) TCDB:2.A.3.8.15
   L-phenylalanine [cytosol] + L-citrulline [extracellular space] => L-phenylalanine [extracellular space] + L-citrulline [cytosol]
   Genes: 100760403 and 100689315

402. Y+LAT2 Utilized transport
   Sodium (1+) [extracellular space] + L-citrulline [cytosol] + L-tryptophan [extracellular space] => Sodium (1+) [cytosol] + L-citrulline [extracellular space] + L-tryptophan [cytosol]
   Genes: 100760403 and 100689315

403. Amino Acid-Polyamine-Organocation (APC) TCDB:2.A.3.8.15
   L-citrulline [extracellular space] + L-tyrosine [cytosol] => L-citrulline [cytosol] + L-tyrosine [extracellular space]
   Genes: 100760403 and 100689315

404. Y+LAT2 Utilized transport
   Sodium (1+) [extracellular space] + L-phenylalanine [extracellular space] + L-citrulline [cytosol] => L-phenylalanine [cytosol] + Sodium (1+) [cytosol] + L-citrulline [extracellular space]
   Genes: 100760403 and 100689315

405. Amino Acid-Polyamine-Organocation (APC) TCDB:2.A.3.8.15
   L-leucine [cytosol] + L-citrulline [extracellular space] => L-leucine [extracellular space] + L-citrulline [cytosol]
   Genes: 100760403 and 100689315

406. Y+LAT2 Utilized transport
   Sodium (1+) [extracellular space] + L-citrulline [cytosol] + L-tyrosine [extracellular space] => Sodium (1+) [cytosol] + L-citrulline [extracellular space] + L-tyrosine [cytosol]
   Genes: 100760403 and 100689315

407. Amino Acid-Polyamine-Organocation (APC) TCDB:2.A.3.8.15
   L-proline [cytosol] + L-citrulline [extracellular space] => L-proline [extracellular space] + L-citrulline [cytosol]
   Genes: 100760403 and 100689315

408. Y+LAT2 Utilized transport
   Sodium (1+) [extracellular space] + L-cysteine [extracellular space] + L-citrulline [cytosol] => Sodium (1+) [cytosol] + L-cysteine [cytosol] + L-citrulline [extracellular space]
   Genes: 100760403 and 100689315

409. Amino Acid-Polyamine-Organocation (APC) TCDB:2.A.3.8.15
   L-asparagine [cytosol] + L-citrulline [extracellular space] => L-asparagine [extracellular space] + L-citrulline [cytosol]
   Genes: 100760403 and 100689315

410. Y+LAT2 Utilized transport
   Sodium (1+) [extracellular space] + L-asparagine [extracellular space] + Ornithine [cytosol] => Sodium (1+) [cytosol] + L-asparagine [cytosol] + Ornithine [extracellular space]
   Genes: 100760403 and 100689315

411. Amino Acid-Polyamine-Organocation (APC) TCDB:2.A.3.8.15
   L-asparagine [cytosol] + Ornithine [extracellular space] => L-asparagine [extracellular space] + Ornithine [cytosol]
   Genes: 100760403 and 100689315

412. Y+LAT2 Utilized transport
   Sodium (1+) [extracellular space] + L-asparagine [extracellular space] + L-histidine [cytosol] => Sodium (1+) [cytosol] + L-asparagine [cytosol] + L-histidine [extracellular space]
   Genes: 100760403 and 100689315

413. Amino Acid-Polyamine-Organocation (APC) TCDB:2.A.3.8.15
   L-asparagine [cytosol] + L-histidine [extracellular space] => L-asparagine [extracellular space] + L-histidine [cytosol]
   Genes: 100760403 and 100689315

414. Y+LAT2 Utilized transport
   Sodium (1+) [extracellular space] + L-asparagine [extracellular space] + L-citrulline [cytosol] => Sodium (1+) [cytosol] + L-asparagine [cytosol] + L-citrulline [extracellular space]
   Genes: 100760403 and 100689315

415. L-serine/L-asparagine Na-dependent exchange (Ser-L in)
   Sodium (1+) [extracellular space] + L-asparagine [cytosol] + L-serine [extracellular space] => Sodium (1+) [cytosol] + L-asparagine [extracellular space] + L-serine [cytosol]
   Genes: 100763902

416. Amino Acid-Polyamine-Organocation (APC) TCDB:2.A.3.8.1
   L-asparagine [cytosol] + Glycine [extracellular space] <=> Glycine [cytosol] + L-asparagine [extracellular space]

417. Amino Acid-Polyamine-Organocation (APC) TCDB:2.A.3.8.1
   L-asparagine [cytosol] + L-glutamine [extracellular space] <=> L-asparagine [extracellular space] + L-glutamine [cytosol]

418. Amino Acid-Polyamine-Organocation (APC) TCDB:2.A.3.8.1
   L-asparagine [cytosol] + L-serine [extracellular space] <=> L-asparagine [extracellular space] + L-serine [cytosol]

419. Amino Acid-Polyamine-Organocation (APC) TCDB:2.A.3.8.1
   L-asparagine [cytosol] + L-methionine [extracellular space] <=> L-methionine [cytosol] + L-asparagine [extracellular space]

420. Amino Acid-Polyamine-Organocation (APC) TCDB:2.A.3.8.1
   L-asparagine [cytosol] + L-tryptophan [extracellular space] <=> L-asparagine [extracellular space] + L-tryptophan [cytosol]

421. Amino Acid-Polyamine-Organocation (APC) TCDB:2.A.3.8.1
   L-asparagine [cytosol] + L-tyrosine [extracellular space] <=> L-asparagine [extracellular space] + L-tyrosine [cytosol]

422. Major Facilitator(MFS) TCDB:2.A.1.44.1
   L-asparagine [extracellular space] <=> L-asparagine [cytosol]

423. L-threonine/L-asparagine Na-dependent exchange (Thr-L in)
   Sodium (1+) [extracellular space] + L-asparagine [cytosol] + L-threonine [extracellular space] => Sodium (1+) [cytosol] + L-asparagine [extracellular space] + L-threonine [cytosol]
   Genes: 100763902

424. L-ascorbate transport via proton symport
   Sodium (1+) [extracellular space] + L-ascorbate [extracellular space] <=> Sodium (1+) [cytosol] + L-ascorbate [cytosol]

425. L-ascorbate transport via proton symport (1:2 ascb/na ratio)
   2 Sodium (1+) [extracellular space] + L-ascorbate [extracellular space] <=> 2 Sodium (1+) [cytosol] + L-ascorbate [cytosol]
   Genes: (100757803) or (100761922)

426. L-ascorbate transport via facilitated diffusion
   L-ascorbate [extracellular space] <=> L-ascorbate [cytosol]

427. biotin reversible transport via sodium symport
   Sodium (1+) [extracellular space] + Biotin [extracellular space] <=> Sodium (1+) [cytosol] + Biotin [cytosol]

428. Biotin reversible transport via proton symport
   H+ [extracellular space] + Biotin [extracellular space] <=> H+ [cytosol] + Biotin [cytosol]
   Genes: 100775004

429. calcium / sodium antiporter (1:3), reversible
   3 Sodium (1+) [extracellular space] + calcium(2+) [cytosol] <=> 3 Sodium (1+) [cytosol] + calcium(2+) [extracellular space]
   Genes: (100765404) or (100760799) or (100765653)

430. Na+/Ca2+-K+ exchange
   4 Sodium (1+) [cytosol] + potassium [extracellular space] + calcium(2+) [extracellular space] <=> 4 Sodium (1+) [extracellular space] + potassium [cytosol] + calcium(2+) [cytosol]
   Genes: (100758236) or (100764911) or (100773154) or (100752949) or (100762640)

431. Na+/Ca2+-NH4+ exchange
   4 Sodium (1+) [cytosol] + calcium(2+) [extracellular space] + Ammonium [extracellular space] <=> Ammonium [cytosol] + 4 Sodium (1+) [extracellular space] + calcium(2+) [cytosol]
   Genes: (100773154) or (100758236)

432. Ca ATPase
   H2O [cytosol] + ATP(4-) [cytosol] + 2 calcium(2+) [cytosol] => ADP(3-) [cytosol] + phosphate [cytosol] + H+ [extracellular space] + 2 calcium(2+) [extracellular space]
   Genes: (100759670) or (100764868) or (100764066) or (100753233)

433. adenosine transport (Na/Adn cotransport)
   Sodium (1+) [extracellular space] + adenosine [extracellular space] => Sodium (1+) [cytosol] + adenosine [cytosol]
   Genes: (100751684) or (100774101)

434. adenosine facilated transport in cytosol
   adenosine [extracellular space] <=> adenosine [cytosol]
   Genes: (100761966) or (100754792)

435. citrate transport via sodium symport
   2 Sodium (1+) [extracellular space] + Citrate [extracellular space] <=> 2 Sodium (1+) [cytosol] + Citrate [cytosol]
   Genes: 100767335

436. citrate transport via sodium symport (1:3)
   3 Sodium (1+) [extracellular space] + Citrate [extracellular space] <=> 3 Sodium (1+) [cytosol] + Citrate [cytosol]
   Genes: (100767335) or (100750672)

437. citrate transport via sodium symport
   4 Sodium (1+) [extracellular space] + Citrate [extracellular space] <=> 4 Sodium (1+) [cytosol] + Citrate [cytosol]
   Genes: 100754900

438. Active transport
   H+ [extracellular space] + Citrate [extracellular space] <=> H+ [cytosol] + Citrate [cytosol]

439. fatty acid electroneutral transport
   Hexadecanoate (n-C16:0) [cytosol] + Sodium (1+) [cytosol] <=> Sodium (1+) [extracellular space] + Hexadecanoate (n-C16:0) [extracellular space]
   Genes: (100752129) or (100765865) or (100774950) or (100754190) or (100765567) or (100774029)

440. fatty acid transport via diffusion
   Hexadecanoate (n-C16:0) [extracellular space] <=> Hexadecanoate (n-C16:0) [cytosol]
   Genes: (100774950) or (100774029)

441. ATP-binding Cassette (ABC) TCDB:3.A.1.211.1
   H2O [cytosol] + Hexadecanoate (n-C16:0) [cytosol] + ATP(4-) [cytosol] => H+ [cytosol] + ADP(3-) [cytosol] + phosphate [cytosol] + Hexadecanoate (n-C16:0) [extracellular space]

442. D-aspartate transport via Na, H symport and K antiport
   H+ [extracellular space] + 3 Sodium (1+) [extracellular space] + potassium [cytosol] + D-aspartate(1-) [extracellular space] => H+ [cytosol] + 3 Sodium (1+) [cytosol] + potassium [extracellular space] + D-aspartate(1-) [cytosol]
   Genes: (100760895) or (100767052) or (100770833) or (100752285) or (100689464)

443. D-aspartate transport, extracellular
   D-aspartate(1-) [cytosol] <=> D-aspartate(1-) [extracellular space]

444. H+/K+ gastric/non-gastric P-ATPase and ABC ATPase, EC 3.6.3.10, 3.6.3.12
   H2O [cytosol] + ATP(4-) [cytosol] + potassium [extracellular space] => ADP(3-) [cytosol] + phosphate [cytosol] + H+ [extracellular space] + potassium [cytosol]
   Genes: ((100767384) and (100750430)) or ((100750430) and (100765522))

445. K+-Cl- cotransport
   potassium [extracellular space] + Chloride [extracellular space] <=> potassium [cytosol] + Chloride [cytosol]
   Genes: (100751159) or (100764745) or (100771685) or (100768413)

446. K+-Cl- cotransporter (NH4+)
   Chloride [extracellular space] + Ammonium [extracellular space] <=> Ammonium [cytosol] + Chloride [cytosol]
   Genes: (100751159) or (100764745) or (100771685) or (100768413)

447. bicarbonate transport (HCl/NaHCO3 exchange)
   H+ [cytosol] + Sodium (1+) [extracellular space] + Bicarbonate [extracellular space] + Chloride [cytosol] <=> Bicarbonate [cytosol] + H+ [extracellular space] + Sodium (1+) [cytosol] + Chloride [extracellular space]
   Genes: (100773077) or (100766143)

448. chloride transport via formate countertransport
   2 Formate [cytosol] + Chloride [extracellular space] => Chloride [cytosol] + 2 Formate [extracellular space]
   Genes: (100755962) or (100760402)

449. bicarbonate transport (HCl/NaHCO3 exchange) (2 HCO3)
   H+ [cytosol] + Sodium (1+) [extracellular space] + 2 Bicarbonate [extracellular space] + Chloride [cytosol] <=> 2 Bicarbonate [cytosol] + H+ [extracellular space] + Sodium (1+) [cytosol] + Chloride [extracellular space]

450. chloride transport via bicarbonate countertransport (2:1)
   Bicarbonate [cytosol] + 2 Chloride [extracellular space] => Bicarbonate [extracellular space] + 2 Chloride [cytosol]
   Genes: 100757051

451. Na+-K+-Cl- cotransport (NH4+)
   Sodium (1+) [extracellular space] + 2 Chloride [extracellular space] + Ammonium [extracellular space] <=> Ammonium [cytosol] + Sodium (1+) [cytosol] + 2 Chloride [cytosol]
   Genes: (100761861) or (100769027)

452. Na+-K+-Cl- cotransport
   Sodium (1+) [extracellular space] + potassium [extracellular space] + 2 Chloride [extracellular space] <=> Sodium (1+) [cytosol] + potassium [cytosol] + 2 Chloride [cytosol]
   Genes: (100761861) or (100769027)

453. sulfate transport via chloride countertransport (2:2)
   2 Chloride [cytosol] + sulfate [extracellular space] => 2 Chloride [extracellular space] + sulfate [cytosol]
   Genes: (103159861) or (100762932) or (100767475) or (100764091) or (100756633) or (100757714)

454. chloride transport via bicarbonate countertransport
   2 Bicarbonate [cytosol] + Chloride [extracellular space] => 2 Bicarbonate [extracellular space] + Chloride [cytosol]
   Genes: 100760402

455. glycine reversible transport via sodium and chloride symport (2:1:1)
   2 Sodium (1+) [extracellular space] + Chloride [extracellular space] + Glycine [extracellular space] <=> Glycine [cytosol] + 2 Sodium (1+) [cytosol] + Chloride [cytosol]
   Genes: 100774471

456. glycine reversible transport via sodium and chloride symport (3:1:1)
   3 Sodium (1+) [extracellular space] + Chloride [extracellular space] + Glycine [extracellular space] <=> Glycine [cytosol] + 3 Sodium (1+) [cytosol] + Chloride [cytosol]
   Genes: 100761450

457. bicarbonate transport (Cl-/HCO3- exchange)
   Bicarbonate [extracellular space] + Chloride [cytosol] <=> Bicarbonate [cytosol] + Chloride [extracellular space]
   Genes: (100762427) or (100752461) or (100755180) or (100767310)

458. chloride transport via iodide countertransport
   Chloride [extracellular space] + 2 iodide [cytosol] => Chloride [cytosol] + 2 iodide [extracellular space]
   Genes: 100757917

459. sulfate transport via chloride countertransport (2:1)
   Chloride [cytosol] + 2 sulfate [extracellular space] => Chloride [extracellular space] + 2 sulfate [cytosol]
   Genes: 100760402

460. transport of taurine into the intestinal cells by beta transport system
   2 Sodium (1+) [extracellular space] + Chloride [extracellular space] + Taurine; 2-aminoethanesulfonic acid [extracellular space] => 2 Sodium (1+) [cytosol] + Chloride [cytosol] + Taurine; 2-aminoethanesulfonic acid [cytosol]
   Genes: 100765478

461. Major Facilitator(MFS) TCDB:2.A.1.14.6
   Chloride [extracellular space] <=> Chloride [cytosol]

462. fatty acid electroneutral transport
   Sodium (1+) [cytosol] + octadecenoate (n-C18:1); cis-9-Octadecenoate [cytosol] <=> Sodium (1+) [extracellular space] + octadecenoate (n-C18:1); cis-9-Octadecenoate [extracellular space]
   Genes: (100774950) or (100765865)

463. aspartate intake by system ASCT-1 transporter
   L-proline [cytosol] + Sodium (1+) [extracellular space] + L-aspartate(1-) [extracellular space] => Sodium (1+) [cytosol] + L-aspartate(1-) [cytosol] + L-proline [extracellular space]
   Genes: 100689351

464. diffusion of aspartate into blood
   L-aspartate(1-) [cytosol] <=> L-aspartate(1-) [extracellular space]

465. L-aspartate transport via Na, H symport and K antiport
   H+ [extracellular space] + 3 Sodium (1+) [extracellular space] + potassium [cytosol] + L-aspartate(1-) [extracellular space] => H+ [cytosol] + 3 Sodium (1+) [cytosol] + potassium [extracellular space] + L-aspartate(1-) [cytosol]
   Genes: (100760895) or (100752285) or (100689464) or (100770833) or (100767052)

466. Na+/K+ exchanging ATPase, EC 3.6.3.9
   H2O [cytosol] + ATP(4-) [cytosol] + 3 Sodium (1+) [cytosol] + 2 potassium [extracellular space] => H+ [cytosol] + ADP(3-) [cytosol] + phosphate [cytosol] + 3 Sodium (1+) [extracellular space] + 2 potassium [cytosol]
   Genes: (100760718 and 100758209) or (100760718 and 100763191) or (100760718 and 100763478) or (100760718 and 100771378) or (100757379 and 100758209) or (100757379 and 100763191) or (100757379 and 100763478) or (100757379 and 100771378) or (100765669 and 100758209) or (100765669 and 100763191) or (100765669 and 100763478) or (100765669 and 100771378)

467. Glutamate transport via Na, H symport and K antiport
   H+ [extracellular space] + 3 Sodium (1+) [extracellular space] + potassium [cytosol] + L-glutamate(1-) [extracellular space] => H+ [cytosol] + L-glutamate(1-) [cytosol] + 3 Sodium (1+) [cytosol] + potassium [extracellular space]
   Genes: (100760895) or (100752285) or (100689464) or (100770833) or (100767052)

468. L-cystine/L-glutamate exchanger
   L-glutamate(1-) [cytosol] + L-cystine [extracellular space] => L-glutamate(1-) [extracellular space] + L-cystine [cytosol]
   Genes: 100764546 and 100689315

469. glutamate intake by system ASCT-1 transporter
   L-proline [cytosol] + Sodium (1+) [extracellular space] + L-glutamate(1-) [extracellular space] => L-glutamate(1-) [cytosol] + Sodium (1+) [cytosol] + L-proline [extracellular space]
   Genes: 100689351

470. L-glutamate secretion via secretory vesicle (ATP driven), EC 3.6.3.21
   H2O [cytosol] + ATP(4-) [cytosol] + L-glutamate(1-) [cytosol] => H+ [cytosol] + ADP(3-) [cytosol] + phosphate [cytosol] + L-glutamate(1-) [extracellular space]
   Genes: (100773912) or (100756172) or (100763319)

471. Orotate-Glutamate Antiport
   L-glutamate(1-) [cytosol] + Orotate [extracellular space] <=> L-glutamate(1-) [extracellular space] + Orotate [cytosol]

472. Major Facilitator(MFS) TCDB:2.A.18.6.3
   Sodium (1+) [extracellular space] + L-glutamate(1-) [extracellular space] => L-glutamate(1-) [cytosol] + Sodium (1+) [cytosol]

473. fatty acid electroneutral transport
   Sodium (1+) [cytosol] + octadecanoate (n-C18:0) [cytosol] <=> Sodium (1+) [extracellular space] + octadecanoate (n-C18:0) [extracellular space]
   Genes: (100774950) or (100765865)

474. Biotin transport via sodium symport
   H2O [cytosol] + ATP(4-) [cytosol] + 2 Sodium (1+) [extracellular space] + Biotin [extracellular space] => H+ [cytosol] + ADP(3-) [cytosol] + phosphate [cytosol] + 2 Sodium (1+) [cytosol] + Biotin [cytosol]
   Genes: 100765026

475. fatty acid electroneutral transport
   Sodium (1+) [cytosol] + arachidate [cytosol] <=> Sodium (1+) [extracellular space] + arachidate [extracellular space]
   Genes: 100765567

476. fatty acid transport via diffusion
   arachidate [extracellular space] <=> arachidate [cytosol]

477. L-carnitine inward transport by Na+ symport
   Sodium (1+) [extracellular space] + L-Carnitine [extracellular space] => Sodium (1+) [cytosol] + L-Carnitine [cytosol]
   Genes: 100755796

478. L-carnitine reversible transport
   L-Carnitine [extracellular space] <=> L-Carnitine [cytosol]
   Genes: 100755796

479. L-carnitine outward transport (H+ antiport)
   H+ [extracellular space] + L-Carnitine [cytosol] => H+ [cytosol] + L-Carnitine [extracellular space]
   Genes: (100762019) or (100755213)

480. fatty acid electroneutral transport
   Sodium (1+) [cytosol] + arachidonate [cytosol] <=> Sodium (1+) [extracellular space] + arachidonate [extracellular space]
   Genes: 100765567

481. fatty acid transport via diffusion
   arachidonate [extracellular space] <=> arachidonate [cytosol]

482. ATP-binding Cassette (ABC) TCDB:3.A.1.211.1
   H2O [cytosol] + ATP(4-) [cytosol] + arachidonate [cytosol] => H+ [cytosol] + ADP(3-) [cytosol] + phosphate [cytosol] + arachidonate [extracellular space]

483. Resistance-Nodulation-Cell Division (RND) TCDB:2.A.60.1.2
   Bicarbonate [cytosol] + arachidonate [extracellular space] + Reduced glutathione [cytosol] <=> Bicarbonate [extracellular space] + arachidonate [cytosol] + Reduced glutathione [extracellular space]

484. Resistance-Nodulation-Cell Division (RND) TCDB:2.A.60.1.14
   Bicarbonate [cytosol] + glycocholic acid [extracellular space] + Reduced glutathione [cytosol] <=> Bicarbonate [extracellular space] + glycocholic acid [cytosol] + Reduced glutathione [extracellular space]

485. glycocholate transport via bicarbonate countertransport
   Bicarbonate [cytosol] + glycocholic acid [extracellular space] <=> Bicarbonate [extracellular space] + glycocholic acid [cytosol]
   Genes: (100771487) or (100774298) or (100771780)

486. ABC bile acid transporter
   H2O [cytosol] + ATP(4-) [cytosol] + glycocholic acid [cytosol] => H+ [cytosol] + ADP(3-) [cytosol] + phosphate [cytosol] + glycocholic acid [extracellular space]
   Genes: (100767558) or (100762480)

487. glycocholate transport via sodium cotransport
   2 Sodium (1+) [extracellular space] + glycocholic acid [extracellular space] => 2 Sodium (1+) [cytosol] + glycocholic acid [cytosol]
   Genes: (100756998) or (100689396)

488. bile acid intracellular transport
   glycocholic acid [extracellular space] <=> glycocholic acid [cytosol]

489. Na(+)/bile acid cotransporter Active transport
   glycocholic acid [extracellular space] + Lepidimoide [extracellular space] <=> glycocholic acid [cytosol] + Lepidimoide [cytosol]

490. Active transport
   glycochenodeoxycholate [extracellular space] + Lepidimoide [extracellular space] <=> glycochenodeoxycholate [cytosol] + Lepidimoide [cytosol]

491. bile acid intracellular transport
   glycochenodeoxycholate [extracellular space] <=> glycochenodeoxycholate [cytosol]

492. ATP-binding Cassette (ABC) TCDB:3.A.1.201.2
   H2O [cytosol] + ATP(4-) [cytosol] + glycochenodeoxycholate [cytosol] => H+ [cytosol] + ADP(3-) [cytosol] + phosphate [cytosol] + glycochenodeoxycholate [extracellular space]

493. Glycoside-Pentoside-Hexuronide (GPH):Cation Symporter TCDB:2.A.28.1.1
   2 Sodium (1+) [extracellular space] + glycochenodeoxycholate [extracellular space] => 2 Sodium (1+) [cytosol] + glycochenodeoxycholate [cytosol]

494. fatty acid electroneutral transport
   Sodium (1+) [cytosol] + adrenic acid; 7Z,10Z,13Z,16Z-docosatetraenoic acid [cytosol] <=> Sodium (1+) [extracellular space] + adrenic acid; 7Z,10Z,13Z,16Z-docosatetraenoic acid [extracellular space]
   Genes: (100752129) or (100765865) or (100774950) or (100754190) or (100765567) or (100774029)

495. fatty acid transport via diffusion
   adrenic acid; 7Z,10Z,13Z,16Z-docosatetraenoic acid [extracellular space] <=> adrenic acid; 7Z,10Z,13Z,16Z-docosatetraenoic acid [cytosol]

496. cytidine transport in via sodium symport
   Sodium (1+) [extracellular space] + Cytidine [extracellular space] => Sodium (1+) [cytosol] + Cytidine [cytosol]
   Genes: (100751684) or (100774101)

497. cytidine facilated transport in cytosol
   Cytidine [extracellular space] <=> Cytidine [cytosol]
   Genes: (100761966) or (100754792)

498. fatty acid electroneutral transport
   Sodium (1+) [cytosol] + cervonic acid, C22:6 n-3 [cytosol] <=> Sodium (1+) [extracellular space] + cervonic acid, C22:6 n-3 [extracellular space]
   Genes: (100752129) or (100765865) or (100774950) or (100754190) or (100765567) or (100774029)

499. fatty acid transport via diffusion
   cervonic acid, C22:6 n-3 [extracellular space] <=> cervonic acid, C22:6 n-3 [cytosol]

500. fatty acid electroneutral transport
   Sodium (1+) [cytosol] + Lignocerate; Tetracosanoic acid [cytosol] <=> Sodium (1+) [extracellular space] + Lignocerate; Tetracosanoic acid [extracellular space]
   Genes: (100752129) or (100765865) or (100774950) or (100754190) or (100765567) or (100774029)

501. fatty acid transport via diffusion
   Lignocerate; Tetracosanoic acid [extracellular space] <=> Lignocerate; Tetracosanoic acid [cytosol]

502. ATP-binding Cassette (ABC) TCDB:3.A.1.211.1
   H2O [cytosol] + ATP(4-) [cytosol] + Lignocerate; Tetracosanoic acid [cytosol] => H+ [cytosol] + ADP(3-) [cytosol] + phosphate [cytosol] + Lignocerate; Tetracosanoic acid [extracellular space]

503. fatty acid electroneutral transport
   Sodium (1+) [cytosol] + Nervonate; cis-15-Tetracosenoate [cytosol] <=> Sodium (1+) [extracellular space] + Nervonate; cis-15-Tetracosenoate [extracellular space]
   Genes: (100752129) or (100765865) or (100774950) or (100754190) or (100765567) or (100774029)

504. D-fructose transport via sodium cotransport
   Sodium (1+) [extracellular space] + D-Fructose [extracellular space] <=> Sodium (1+) [cytosol] + D-Fructose [cytosol]
   Genes: (100758999) or (100750825)

505. D-fructose transport in via uniport
   D-Fructose [extracellular space] <=> D-Fructose [cytosol]
   Genes: (100750908) or (100756706) or (100773299) or (100761956) or (100752981)

506. galactose transport via sodium symport
   Sodium (1+) [extracellular space] + D-Galactose [extracellular space] <=> Sodium (1+) [cytosol] + D-Galactose [cytosol]
   Genes: 100767281

507. galactose transport (uniport)
   D-Galactose [extracellular space] <=> D-Galactose [cytosol]
   Genes: (100753506) or (100750908) or (100770570) or (100761956) or (100774864)

508. D-galactose transport via proton symport
   2 H+ [extracellular space] + D-Galactose [extracellular space] <=> 2 H+ [cytosol] + D-Galactose [cytosol]
   Genes: 100767281

509. galactose transport via sodium symport
   2 Sodium (1+) [extracellular space] + D-Galactose [extracellular space] <=> 2 Sodium (1+) [cytosol] + D-Galactose [cytosol]
   Genes: 100767281

510. glucose transport via sodium symport
   Sodium (1+) [extracellular space] + D-glucose [extracellular space] <=> Sodium (1+) [cytosol] + D-glucose [cytosol]
   Genes: (100770888) or (100759273) or (100758999) or (100750825)

511. glucose transport (uniport)
   D-glucose [extracellular space] <=> D-glucose [cytosol]
   Genes: (100753506) or (100750908) or (100770570) or (100766656) or (100769228) or (100773299) or (100761956) or (100752981) or (100774864) or (100769616)

512. D-glucose transport in via proton symport
   H+ [extracellular space] + D-glucose [extracellular space] <=> H+ [cytosol] + D-glucose [cytosol]
   Genes: 100767281

513. glucose transport via sodium symport
   2 Sodium (1+) [extracellular space] + D-glucose [extracellular space] <=> 2 Sodium (1+) [cytosol] + D-glucose [cytosol]
   Genes: (100767281) or (100770888)

514. D-glucose transport in via proton symport
   2 H+ [extracellular space] + D-glucose [extracellular space] <=> 2 H+ [cytosol] + D-glucose [cytosol]
   Genes: 100767281

515. Glutamine transport (Na, H coupled)
   H+ [cytosol] + 2 Sodium (1+) [extracellular space] + L-glutamine [extracellular space] <=> H+ [extracellular space] + 2 Sodium (1+) [cytosol] + L-glutamine [cytosol]
   Genes: (100767098) or (100754504)

516. Y+LAT2 Utilized transport
   Sodium (1+) [extracellular space] + L-glutamine [cytosol] + Glycine [extracellular space] => Glycine [cytosol] + Sodium (1+) [cytosol] + L-glutamine [extracellular space]
   Genes: 100760403 and 100689315

517. L-serine/L-glutamine Na-dependent exchange (Gln-L in)
   Sodium (1+) [extracellular space] + L-glutamine [extracellular space] + L-serine [cytosol] => Sodium (1+) [cytosol] + L-glutamine [cytosol] + L-serine [extracellular space]
   Genes: 100763902

518. Y+LAT2 Utilized transport
   Sodium (1+) [extracellular space] + L-glutamine [cytosol] + L-methionine [extracellular space] => L-methionine [cytosol] + Sodium (1+) [cytosol] + L-glutamine [extracellular space]
   Genes: 100760403 and 100689315

519. L-glutamine reversible transport via sodium symport
   Sodium (1+) [extracellular space] + L-glutamine [extracellular space] => Sodium (1+) [cytosol] + L-glutamine [cytosol]
   Genes: (100769511) or (100689188) or (100769795) or (100751194) or (100758864) or (100769158) or (100762871) or (100762288)

520. Y+LAT2 Utilized transport
   Sodium (1+) [extracellular space] + L-glutamine [cytosol] + L-tryptophan [extracellular space] => Sodium (1+) [cytosol] + L-glutamine [extracellular space] + L-tryptophan [cytosol]
   Genes: 100760403 and 100689315

521. L-threonine/L-glutamine Na-dependent exchange (Gln-L in)
   Sodium (1+) [extracellular space] + L-glutamine [extracellular space] + L-threonine [cytosol] => Sodium (1+) [cytosol] + L-glutamine [cytosol] + L-threonine [extracellular space]
   Genes: 100763902

522. Y+LAT2 Utilized transport
   Sodium (1+) [extracellular space] + L-glutamine [cytosol] + L-phenylalanine [extracellular space] => L-phenylalanine [cytosol] + Sodium (1+) [cytosol] + L-glutamine [extracellular space]
   Genes: 100760403 and 100689315

523. Y+LAT2 Utilized transport
   Glycine [cytosol] + Sodium (1+) [extracellular space] + L-glutamine [extracellular space] => Sodium (1+) [cytosol] + L-glutamine [cytosol] + Glycine [extracellular space]
   Genes: 100760403 and 100689315

524. Y+LAT2 Utilized transport
   Sodium (1+) [extracellular space] + L-glutamine [cytosol] + L-tyrosine [extracellular space] => Sodium (1+) [cytosol] + L-glutamine [extracellular space] + L-tyrosine [cytosol]
   Genes: 100760403 and 100689315

525. Y+LAT2 Utilized transport
   L-methionine [cytosol] + Sodium (1+) [extracellular space] + L-glutamine [extracellular space] => Sodium (1+) [cytosol] + L-glutamine [cytosol] + L-methionine [extracellular space]
   Genes: 100760403 and 100689315

526. Y+LAT2 Utilized transport
   Sodium (1+) [extracellular space] + L-glutamine [cytosol] + L-leucine [extracellular space] => Sodium (1+) [cytosol] + L-glutamine [extracellular space] + L-leucine [cytosol]
   Genes: 100760403 and 100689315

527. Y+LAT2 Utilized transport
   Sodium (1+) [extracellular space] + L-glutamine [extracellular space] + L-tryptophan [cytosol] => Sodium (1+) [cytosol] + L-glutamine [cytosol] + L-tryptophan [extracellular space]
   Genes: 100760403 and 100689315

528. Y+LAT2 Utilized transport
   Sodium (1+) [extracellular space] + L-glutamine [cytosol] + L-proline [extracellular space] => L-proline [cytosol] + Sodium (1+) [cytosol] + L-glutamine [extracellular space]
   Genes: 100760403 and 100689315

529. Y+LAT2 Utilized transport
   L-phenylalanine [cytosol] + Sodium (1+) [extracellular space] + L-glutamine [extracellular space] => Sodium (1+) [cytosol] + L-glutamine [cytosol] + L-phenylalanine [extracellular space]
   Genes: 100760403 and 100689315

530. Y+LAT2 Utilized transport
   Sodium (1+) [extracellular space] + L-glutamine [cytosol] + L-valine [extracellular space] => Sodium (1+) [cytosol] + L-glutamine [extracellular space] + L-valine [cytosol]
   Genes: 100760403 and 100689315

531. Y+LAT2 Utilized transport
   Sodium (1+) [extracellular space] + L-glutamine [extracellular space] + L-tyrosine [cytosol] => Sodium (1+) [cytosol] + L-glutamine [cytosol] + L-tyrosine [extracellular space]
   Genes: 100760403 and 100689315

532. Y+LAT2 Utilized transport
   Sodium (1+) [extracellular space] + L-glutamine [cytosol] + L-homoserine [extracellular space] => Sodium (1+) [cytosol] + L-glutamine [extracellular space] + L-homoserine [cytosol]
   Genes: 100760403 and 100689315

533. Y+LAT2 Utilized transport
   Sodium (1+) [extracellular space] + L-glutamine [extracellular space] + L-leucine [cytosol] => Sodium (1+) [cytosol] + L-glutamine [cytosol] + L-leucine [extracellular space]
   Genes: 100760403 and 100689315

534. Y+LAT2 Utilized transport
   Sodium (1+) [extracellular space] + L-glutamine [cytosol] + L-isoleucine [extracellular space] => Sodium (1+) [cytosol] + L-glutamine [extracellular space] + L-isoleucine [cytosol]
   Genes: 100760403 and 100689315

535. Y+LAT2 Utilized transport
   L-proline [cytosol] + Sodium (1+) [extracellular space] + L-glutamine [extracellular space] => Sodium (1+) [cytosol] + L-glutamine [cytosol] + L-proline [extracellular space]
   Genes: 100760403 and 100689315

536. Amino Acid-Polyamine-Organocation (APC) TCDB:2.A.3.8.15
   L-glutamine [cytosol] + L-lysinium(1+) [extracellular space] => L-glutamine [extracellular space] + L-lysinium(1+) [cytosol]
   Genes: 100760403 and 100689315

537. Y+LAT2 Utilized transport
   Sodium (1+) [extracellular space] + L-glutamine [extracellular space] + L-valine [cytosol] => Sodium (1+) [cytosol] + L-glutamine [cytosol] + L-valine [extracellular space]
   Genes: 100760403 and 100689315

538. Amino Acid-Polyamine-Organocation (APC) TCDB:2.A.3.8.15
   L-glutamine [cytosol] + Ornithine [extracellular space] => L-glutamine [extracellular space] + Ornithine [cytosol]
   Genes: 100760403 and 100689315

539. Y+LAT2 Utilized transport
   Sodium (1+) [extracellular space] + L-glutamine [extracellular space] + L-homoserine [cytosol] => Sodium (1+) [cytosol] + L-glutamine [cytosol] + L-homoserine [extracellular space]
   Genes: 100760403 and 100689315

540. Amino Acid-Polyamine-Organocation (APC) TCDB:2.A.3.8.15
   L-glutamine [cytosol] + L-histidine [extracellular space] => L-glutamine [extracellular space] + L-histidine [cytosol]
   Genes: 100760403 and 100689315